modelSCE_Amylase (edkerk/pcSecYeastSpecies): Reactions with no subsystem (part 51 of 132)
Organism: Saccharomyces cerevisiae S288C
21266 reactions and 874 genes.

10004. r_YFL017C_subunit_degradation
   206 H2O + 206 ATP + YFL017C_subunit -> 206 H+ + 206 phosphate + 14 L-glutamate + 6 L-methionine + 5 L-alanine + 6 L-glutamine + 206 ADP + 10 L-aspartate + 13 L-glycine + 5 L-arginine + 8 L-asparagine + 5 L-serine + 4 L-cysteine + 2 L-histidine + 17 L-isoleucine + 3 L-proline + 11 L-threonine + 2 L-tryptophan + 7 L-tyrosine + 12 L-leucine + 14 L-lysine + 5 L-phenylalanine + 11 L-valine  (cytoplasm)

10005. r_YFL030W_subunit_degradation
   500 H2O + 500 ATP + YFL030W_subunit -> 500 H+ + 500 phosphate + 15 L-glutamate + 8 L-methionine + 33 L-alanine + 11 L-glutamine + 500 ADP + 21 L-aspartate + 27 L-glycine + 13 L-arginine + 14 L-asparagine + 38 L-serine + 6 L-cysteine + 10 L-histidine + 23 L-isoleucine + 18 L-proline + 20 L-threonine + 5 L-tryptophan + 10 L-tyrosine + 37 L-leucine + 25 L-lysine + 19 L-phenylalanine + 33 L-valine  (cytoplasm)

10006. r_YFR033C_subunit_degradation
   191 H2O + 191 ATP + YFR033C_subunit -> 191 H+ + 191 phosphate + 36 L-glutamate + 3 L-methionine + 10 L-alanine + 8 L-glutamine + 191 ADP + 22 L-aspartate + 6 L-glycine + 3 L-arginine + 3 L-asparagine + 2 L-cysteine + 7 L-histidine + 2 L-isoleucine + 3 L-proline + 5 L-threonine + L-tryptophan + 4 L-tyrosine + 11 L-leucine + 9 L-lysine + 4 L-phenylalanine + 9 L-valine  (cytoplasm)

10007. r_YGL022W_SP_degradation
   27 H2O + 27 ATP + YGL022W_sp -> 27 H+ + 27 phosphate + L-methionine + L-glutamine + 27 ADP + L-aspartate + L-glycine + L-arginine + 3 L-serine + L-cysteine + 2 L-isoleucine + L-threonine + 3 L-leucine + L-lysine + 2 L-phenylalanine + 3 L-valine  (cytoplasm)

10008. r_YGL026C_subunit_degradation
   919 H2O + 919 ATP + YGL026C_subunit -> 919 H+ + 919 phosphate + 42 L-glutamate + 12 L-methionine + 64 L-alanine + 27 L-glutamine + 919 ADP + 40 L-aspartate + 66 L-glycine + 28 L-arginine + 26 L-asparagine + 43 L-serine + 7 L-cysteine + 19 L-histidine + 34 L-isoleucine + 31 L-proline + 46 L-threonine + 5 L-tryptophan + 19 L-tyrosine + 62 L-leucine + 44 L-lysine + 32 L-phenylalanine + 61 L-valine  (cytoplasm)

10009. r_YGL027C_SP_degradation
   27 H2O + 27 ATP + YGL027C_sp -> 27 H+ + 27 phosphate + 2 L-methionine + 27 ADP + 3 L-serine + 3 L-isoleucine + 2 L-threonine + L-tryptophan + 4 L-leucine + 3 L-lysine + 2 L-phenylalanine + L-valine  (cytoplasm)

10010. r_YGL038C_SP_degradation
   27 H2O + 27 ATP + YGL038C_sp -> 27 H+ + 27 phosphate + L-methionine + L-alanine + 27 ADP + 2 L-arginine + 3 L-serine + L-histidine + 2 L-isoleucine + 3 L-threonine + 2 L-leucine + 3 L-lysine + 3 L-valine  (cytoplasm)

10011. r_YGL040C_subunit_degradation
   444 H2O + 444 ATP + YGL040C_subunit -> 444 H+ + 444 phosphate + 19 L-glutamate + 7 L-methionine + 34 L-alanine + 6 L-glutamine + 444 ADP + 24 L-aspartate + 26 L-glycine + 21 L-arginine + 13 L-asparagine + 19 L-serine + 9 L-cysteine + 9 L-histidine + 26 L-isoleucine + 20 L-proline + 13 L-threonine + 2 L-tryptophan + 14 L-tyrosine + 34 L-leucine + 15 L-lysine + 14 L-phenylalanine + 18 L-valine  (cytoplasm)

10012. r_YGL063W_subunit_degradation
   481 H2O + 481 ATP + YGL063W_subunit -> 481 H+ + 481 phosphate + 20 L-glutamate + 10 L-methionine + 27 L-alanine + 18 L-glutamine + 481 ADP + 15 L-aspartate + 26 L-glycine + 28 L-arginine + 16 L-asparagine + 21 L-serine + 11 L-cysteine + 11 L-histidine + 20 L-isoleucine + 21 L-proline + 17 L-threonine + 5 L-tryptophan + 14 L-tyrosine + 40 L-leucine + 16 L-lysine + 15 L-phenylalanine + 20 L-valine  (cytoplasm)

10013. r_YGL080W_subunit_degradation
   169 H2O + 169 ATP + YGL080W_subunit -> 169 H+ + 169 phosphate + 7 L-glutamate + 4 L-methionine + 10 L-alanine + 6 L-glutamine + 169 ADP + 4 L-aspartate + 7 L-glycine + 3 L-arginine + 4 L-asparagine + 7 L-serine + L-cysteine + 2 L-histidine + 7 L-isoleucine + 6 L-proline + 11 L-threonine + 2 L-tryptophan + 9 L-tyrosine + 12 L-leucine + 15 L-lysine + 9 L-phenylalanine + 5 L-valine  (cytoplasm)

10014. r_YGL104C_subunit_degradation
   631 H2O + 631 ATP + YGL104C_subunit -> 631 H+ + 631 phosphate + 13 L-glutamate + 15 L-methionine + 22 L-alanine + 18 L-glutamine + 631 ADP + 12 L-aspartate + 35 L-glycine + 20 L-arginine + 22 L-asparagine + 45 L-serine + 11 L-cysteine + 8 L-histidine + 62 L-isoleucine + 19 L-proline + 25 L-threonine + 10 L-tryptophan + 16 L-tyrosine + 55 L-leucine + 19 L-lysine + 27 L-phenylalanine + 33 L-valine  (cytoplasm)

10015. r_YGL119W_subunit_degradation
   651 H2O + 651 ATP + YGL119W_subunit -> 651 H+ + 651 phosphate + 36 L-glutamate + 18 L-methionine + 35 L-alanine + 15 L-glutamine + 651 ADP + 23 L-aspartate + 26 L-glycine + 30 L-arginine + 22 L-asparagine + 44 L-serine + 6 L-cysteine + 8 L-histidine + 27 L-isoleucine + 18 L-proline + 27 L-threonine + 4 L-tryptophan + 15 L-tyrosine + 55 L-leucine + 46 L-lysine + 22 L-phenylalanine + 25 L-valine  (cytoplasm)

10016. r_YGL125W_subunit_degradation
   780 H2O + 780 ATP + YGL125W_subunit -> 780 H+ + 780 phosphate + 30 L-glutamate + 15 L-methionine + 30 L-alanine + 27 L-glutamine + 780 ADP + 44 L-aspartate + 32 L-glycine + 22 L-arginine + 37 L-asparagine + 40 L-serine + 10 L-cysteine + 17 L-histidine + 52 L-isoleucine + 37 L-proline + 27 L-threonine + 13 L-tryptophan + 25 L-tyrosine + 60 L-leucine + 35 L-lysine + 23 L-phenylalanine + 25 L-valine  (cytoplasm)

10017. r_YGL142C_SP_degradation
   27 H2O + 27 ATP + YGL142C_sp -> 27 H+ + 27 phosphate + L-glutamate + L-methionine + L-alanine + L-glutamine + 27 ADP + L-glycine + 2 L-arginine + 2 L-histidine + 2 L-isoleucine + L-proline + L-threonine + L-tryptophan + L-leucine + 2 L-lysine + 2 L-phenylalanine + 2 L-valine  (cytoplasm)

10018. r_YGL187C_subunit_degradation
   201 H2O + 201 ATP + YGL187C_subunit -> 201 H+ + 201 phosphate + 9 L-glutamate + 4 L-methionine + 7 L-alanine + 5 L-glutamine + 201 ADP + 10 L-aspartate + 13 L-glycine + 8 L-arginine + 5 L-asparagine + 10 L-serine + 4 L-cysteine + 4 L-histidine + 7 L-isoleucine + 11 L-proline + 12 L-threonine + 2 L-tryptophan + 5 L-tyrosine + 16 L-leucine + 10 L-lysine + 3 L-phenylalanine + 11 L-valine  (cytoplasm)

10019. r_YGL191W_subunit_degradation
   167 H2O + 167 ATP + YGL191W_subunit -> 167 H+ + 167 phosphate + 9 L-glutamate + 5 L-methionine + 13 L-alanine + 2 L-glutamine + 167 ADP + 8 L-aspartate + 3 L-glycine + 6 L-arginine + 6 L-asparagine + 7 L-serine + L-cysteine + 7 L-histidine + 4 L-isoleucine + 10 L-proline + 5 L-threonine + 5 L-tryptophan + 3 L-tyrosine + 7 L-leucine + 12 L-lysine + 8 L-phenylalanine + 9 L-valine  (cytoplasm)

10020. r_YGL205W_subunit_degradation
   972 H2O + 972 ATP + YGL205W_subunit -> 972 H+ + 972 phosphate + 29 L-glutamate + 16 L-methionine + 47 L-alanine + 31 L-glutamine + 972 ADP + 55 L-aspartate + 50 L-glycine + 35 L-arginine + 31 L-asparagine + 57 L-serine + 8 L-cysteine + 15 L-histidine + 48 L-isoleucine + 26 L-proline + 46 L-threonine + 9 L-tryptophan + 31 L-tyrosine + 75 L-leucine + 56 L-lysine + 34 L-phenylalanine + 50 L-valine  (cytoplasm)

10021. r_YGL253W_subunit_degradation
   631 H2O + 631 ATP + YGL253W_subunit -> 631 H+ + 631 phosphate + 32 L-glutamate + 14 L-methionine + 34 L-alanine + 22 L-glutamine + 631 ADP + 34 L-aspartate + 41 L-glycine + 19 L-arginine + 19 L-asparagine + 25 L-serine + 4 L-cysteine + 5 L-histidine + 40 L-isoleucine + 29 L-proline + 30 L-threonine + 4 L-tryptophan + 16 L-tyrosine + 35 L-leucine + 35 L-lysine + 24 L-phenylalanine + 25 L-valine  (cytoplasm)

10022. r_YGL256W_subunit_degradation
   496 H2O + 496 ATP + YGL256W_subunit -> 496 H+ + 496 phosphate + 26 L-glutamate + 11 L-methionine + 49 L-alanine + 10 L-glutamine + 496 ADP + 18 L-aspartate + 27 L-glycine + 7 L-arginine + 24 L-asparagine + 16 L-serine + 6 L-cysteine + 12 L-histidine + 28 L-isoleucine + 17 L-proline + 24 L-threonine + 13 L-tyrosine + 33 L-leucine + 28 L-lysine + 11 L-phenylalanine + 23 L-valine  (cytoplasm)

10023. r_YGR010W_subunit_degradation
   513 H2O + 513 ATP + YGR010W_subunit -> 513 H+ + 513 phosphate + 26 L-glutamate + 14 L-methionine + 16 L-alanine + 16 L-glutamine + 513 ADP + 27 L-aspartate + 20 L-glycine + 22 L-arginine + 19 L-asparagine + 34 L-serine + 4 L-cysteine + 13 L-histidine + 30 L-isoleucine + 25 L-proline + 19 L-threonine + 3 L-tryptophan + 16 L-tyrosine + 37 L-leucine + 19 L-lysine + 11 L-phenylalanine + 25 L-valine  (cytoplasm)

10024. r_YGR012W_subunit_degradation
   510 H2O + 510 ATP + YGR012W_subunit -> 510 H+ + 510 phosphate + 26 L-glutamate + 5 L-methionine + 37 L-alanine + 9 L-glutamine + 510 ADP + 16 L-aspartate + 33 L-glycine + 17 L-arginine + 24 L-asparagine + 27 L-serine + 8 L-cysteine + 10 L-histidine + 33 L-isoleucine + 12 L-proline + 21 L-threonine + 4 L-tryptophan + 13 L-tyrosine + 27 L-leucine + 29 L-lysine + 11 L-phenylalanine + 32 L-valine  (cytoplasm)

10025. r_YGR043C_subunit_degradation
   432 H2O + 432 ATP + YGR043C_subunit -> 432 H+ + 432 phosphate + 32 L-glutamate + 9 L-methionine + 32 L-alanine + 8 L-glutamine + 432 ADP + 19 L-aspartate + 16 L-glycine + 11 L-arginine + 11 L-asparagine + 24 L-serine + 2 L-cysteine + 8 L-histidine + 20 L-isoleucine + 10 L-proline + 18 L-threonine + L-tryptophan + 13 L-tyrosine + 30 L-leucine + 35 L-lysine + 12 L-phenylalanine + 23 L-valine  (cytoplasm)

10026. r_YGR046W_subunit_degradation
   500 H2O + 500 ATP + YGR046W_subunit -> 500 H+ + 500 phosphate + 18 L-glutamate + 9 L-methionine + 17 L-alanine + 16 L-glutamine + 500 ADP + 16 L-aspartate + 26 L-glycine + 17 L-arginine + 27 L-asparagine + 31 L-serine + 2 L-cysteine + 9 L-histidine + 26 L-isoleucine + 13 L-proline + 21 L-threonine + 3 L-tryptophan + 22 L-tyrosine + 35 L-leucine + 37 L-lysine + 23 L-phenylalanine + 18 L-valine  (cytoplasm)

10027. r_YGR060W_SP_degradation
   27 H2O + 27 ATP + YGR060W_sp -> 27 H+ + 27 phosphate + L-methionine + 3 L-alanine + 2 L-glutamine + 27 ADP + L-glycine + 2 L-asparagine + 4 L-serine + 2 L-threonine + L-tyrosine + 2 L-leucine + L-phenylalanine + 2 L-valine  (cytoplasm)

10028. r_YGR062C_subunit_degradation
   410 H2O + 410 ATP + YGR062C_subunit -> 410 H+ + 410 phosphate + 8 L-glutamate + 11 L-methionine + 18 L-alanine + 18 L-glutamine + 410 ADP + 2 L-aspartate + 11 L-glycine + 21 L-arginine + 15 L-asparagine + 37 L-serine + 2 L-cysteine + 2 L-histidine + 20 L-isoleucine + 17 L-proline + 22 L-threonine + 7 L-tryptophan + 6 L-tyrosine + 47 L-leucine + 15 L-lysine + 15 L-phenylalanine + 23 L-valine  (cytoplasm)

10029. r_YGR096W_subunit_degradation
   408 H2O + 408 ATP + YGR096W_subunit -> 408 H+ + 408 phosphate + 15 L-glutamate + 12 L-methionine + 23 L-alanine + 8 L-glutamine + 408 ADP + 5 L-aspartate + 26 L-glycine + 19 L-arginine + 10 L-asparagine + 30 L-serine + L-cysteine + 7 L-histidine + 25 L-isoleucine + 9 L-proline + 25 L-threonine + 5 L-tryptophan + 14 L-tyrosine + 30 L-leucine + 18 L-lysine + 17 L-phenylalanine + 16 L-valine  (cytoplasm)

10030. r_YGR110W_subunit_degradation
   578 H2O + 578 ATP + YGR110W_subunit -> 578 H+ + 578 phosphate + 24 L-glutamate + 6 L-methionine + 18 L-alanine + 12 L-glutamine + 578 ADP + 25 L-aspartate + 23 L-glycine + 32 L-arginine + 24 L-asparagine + 36 L-serine + 5 L-cysteine + 12 L-histidine + 28 L-isoleucine + 29 L-proline + 16 L-threonine + 11 L-tryptophan + 18 L-tyrosine + 46 L-leucine + 35 L-lysine + 29 L-phenylalanine + 17 L-valine  (cytoplasm)

10031. r_YGR121C_SP_degradation
   27 H2O + 27 ATP + YGR121C_sp -> 27 H+ + 27 phosphate + 2 L-glutamate + L-methionine + L-alanine + 27 ADP + L-aspartate + 2 L-glycine + L-arginine + L-serine + 2 L-proline + 6 L-threonine + L-tyrosine + L-leucine + L-phenylalanine + L-valine  (cytoplasm)

10032. r_YGR143W_SP_degradation
   27 H2O + 27 ATP + YGR143W_sp -> 27 H+ + 27 phosphate + L-glutamate + L-methionine + 27 ADP + L-glycine + 2 L-arginine + 5 L-asparagine + 6 L-serine + L-histidine + L-threonine + L-leucine + 2 L-valine  (cytoplasm)

10033. r_YGR144W_subunit_degradation
   423 H2O + 423 ATP + YGR144W_subunit -> 423 H+ + 423 phosphate + 15 L-glutamate + 12 L-methionine + 32 L-alanine + 10 L-glutamine + 423 ADP + 20 L-aspartate + 28 L-glycine + 9 L-arginine + 11 L-asparagine + 25 L-serine + 6 L-cysteine + 12 L-histidine + 15 L-isoleucine + 12 L-proline + 21 L-threonine + 3 L-tryptophan + 7 L-tyrosine + 27 L-leucine + 18 L-lysine + 13 L-phenylalanine + 31 L-valine  (cytoplasm)

10034. r_YGR154C_subunit_degradation
   462 H2O + 462 ATP + YGR154C_subunit -> 462 H+ + 462 phosphate + 25 L-glutamate + 4 L-methionine + 14 L-alanine + 8 L-glutamine + 462 ADP + 19 L-aspartate + 21 L-glycine + 19 L-arginine + 20 L-asparagine + 20 L-serine + 3 L-cysteine + 9 L-histidine + 27 L-isoleucine + 17 L-proline + 15 L-threonine + 5 L-tryptophan + 18 L-tyrosine + 37 L-leucine + 31 L-lysine + 21 L-phenylalanine + 24 L-valine  (cytoplasm)

10035. r_YGR171C_subunit_degradation
   747 H2O + 747 ATP + YGR171C_subunit -> 747 H+ + 747 phosphate + 35 L-glutamate + 10 L-methionine + 19 L-alanine + 26 L-glutamine + 747 ADP + 31 L-aspartate + 28 L-glycine + 28 L-arginine + 34 L-asparagine + 48 L-serine + 8 L-cysteine + 15 L-histidine + 44 L-isoleucine + 28 L-proline + 23 L-threonine + 11 L-tryptophan + 25 L-tyrosine + 54 L-leucine + 48 L-lysine + 29 L-phenylalanine + 32 L-valine  (cytoplasm)

10036. r_YGR180C_subunit_degradation
   448 H2O + 448 ATP + YGR180C_subunit -> 448 H+ + 448 phosphate + 33 L-glutamate + 15 L-methionine + 30 L-alanine + 10 L-glutamine + 448 ADP + 22 L-aspartate + 12 L-glycine + 9 L-arginine + 20 L-asparagine + 21 L-serine + 2 L-cysteine + 6 L-histidine + 24 L-isoleucine + 11 L-proline + 14 L-threonine + 4 L-tryptophan + 16 L-tyrosine + 24 L-leucine + 33 L-lysine + 27 L-phenylalanine + 13 L-valine  (cytoplasm)

10037. r_YGR183C_subunit_degradation
   85 H2O + 85 ATP + YGR183C_subunit -> 85 H+ + 85 phosphate + 2 L-glutamate + 2 L-methionine + 7 L-alanine + L-glutamine + 85 ADP + 7 L-aspartate + 5 L-glycine + 2 L-arginine + 3 L-asparagine + 4 L-serine + L-histidine + 3 L-isoleucine + 5 L-threonine + 2 L-tryptophan + 2 L-tyrosine + 2 L-leucine + 6 L-lysine + 8 L-phenylalanine + 5 L-valine  (cytoplasm)

10038. r_YGR193C_subunit_degradation
   533 H2O + 533 ATP + YGR193C_subunit -> 533 H+ + 533 phosphate + 30 L-glutamate + 9 L-methionine + 36 L-alanine + 16 L-glutamine + 533 ADP + 29 L-aspartate + 15 L-glycine + 8 L-arginine + 20 L-asparagine + 35 L-serine + 2 L-cysteine + 4 L-histidine + 24 L-isoleucine + 23 L-proline + 23 L-threonine + L-tryptophan + 11 L-tyrosine + 40 L-leucine + 45 L-lysine + 16 L-phenylalanine + 24 L-valine  (cytoplasm)

10039. r_YGR208W_subunit_degradation
   401 H2O + 401 ATP + YGR208W_subunit -> 401 H+ + 401 phosphate + 22 L-glutamate + 7 L-methionine + 22 L-alanine + 14 L-glutamine + 401 ADP + 24 L-aspartate + 20 L-glycine + 6 L-arginine + 16 L-asparagine + 14 L-serine + 8 L-cysteine + 4 L-histidine + 23 L-isoleucine + 7 L-proline + 18 L-threonine + L-tryptophan + 8 L-tyrosine + 31 L-leucine + 30 L-lysine + 11 L-phenylalanine + 24 L-valine  (cytoplasm)

10040. r_YGR243W_subunit_degradation
   189 H2O + 189 ATP + YGR243W_subunit -> 189 H+ + 189 phosphate + 3 L-glutamate + 3 L-methionine + 16 L-alanine + 3 L-glutamine + 189 ADP + 2 L-aspartate + 10 L-glycine + 7 L-arginine + 10 L-asparagine + 10 L-serine + L-cysteine + 4 L-histidine + 10 L-isoleucine + 7 L-proline + 12 L-threonine + 5 L-tryptophan + 3 L-tyrosine + 11 L-leucine + 10 L-lysine + 11 L-phenylalanine + 9 L-valine  (cytoplasm)

10041. r_YGR244C_subunit_degradation
   555 H2O + 555 ATP + YGR244C_subunit -> 555 H+ + 555 phosphate + 31 L-glutamate + 12 L-methionine + 41 L-alanine + 18 L-glutamine + 555 ADP + 25 L-aspartate + 33 L-glycine + 18 L-arginine + 19 L-asparagine + 26 L-serine + 5 L-cysteine + 8 L-histidine + 30 L-isoleucine + 16 L-proline + 19 L-threonine + L-tryptophan + 11 L-tyrosine + 34 L-leucine + 38 L-lysine + 16 L-phenylalanine + 27 L-valine  (cytoplasm)

10042. r_YGR255C_subunit_degradation
   622 H2O + 622 ATP + YGR255C_subunit -> 622 H+ + 622 phosphate + 19 L-glutamate + 16 L-methionine + 32 L-alanine + 8 L-glutamine + 622 ADP + 36 L-aspartate + 28 L-glycine + 26 L-arginine + 25 L-asparagine + 36 L-serine + 3 L-cysteine + 9 L-histidine + 29 L-isoleucine + 28 L-proline + 32 L-threonine + 5 L-tryptophan + 19 L-tyrosine + 57 L-leucine + 27 L-lysine + 17 L-phenylalanine + 28 L-valine  (cytoplasm)

10043. r_YGR267C_subunit_degradation
   315 H2O + 315 ATP + YGR267C_subunit -> 315 H+ + 315 phosphate + 24 L-glutamate + 11 L-methionine + 13 L-alanine + 10 L-glutamine + 315 ADP + 9 L-aspartate + 15 L-glycine + 19 L-arginine + 7 L-asparagine + 13 L-serine + 3 L-cysteine + 8 L-histidine + 19 L-isoleucine + 10 L-proline + 16 L-threonine + L-tryptophan + 7 L-tyrosine + 22 L-leucine + 13 L-lysine + 7 L-phenylalanine + 17 L-valine  (cytoplasm)

10044. r_YGR282C_SP_degradation
   29 H2O + 29 ATP + YGR282C_sp -> 29 H+ + 29 phosphate + L-methionine + 6 L-alanine + L-glutamine + 29 ADP + L-arginine + 3 L-serine + 5 L-threonine + 2 L-leucine + 3 L-phenylalanine + L-valine  (cytoplasm)

10045. r_YGR286C_subunit_degradation
   487 H2O + 487 ATP + YGR286C_subunit -> 487 H+ + 487 phosphate + 24 L-glutamate + 19 L-methionine + 34 L-alanine + 15 L-glutamine + 487 ADP + 20 L-aspartate + 22 L-glycine + 18 L-arginine + 12 L-asparagine + 26 L-serine + 10 L-cysteine + 10 L-histidine + 20 L-isoleucine + 11 L-proline + 33 L-threonine + 5 L-tryptophan + 11 L-tyrosine + 32 L-leucine + 33 L-lysine + 7 L-phenylalanine + 14 L-valine  (cytoplasm)

10046. r_YGR287C_subunit_degradation
   765 H2O + 765 ATP + YGR287C_subunit -> 765 H+ + 765 phosphate + 48 L-glutamate + 10 L-methionine + 30 L-alanine + 13 L-glutamine + 765 ADP + 44 L-aspartate + 33 L-glycine + 25 L-arginine + 35 L-asparagine + 48 L-serine + 5 L-cysteine + 14 L-histidine + 33 L-isoleucine + 30 L-proline + 29 L-threonine + 20 L-tryptophan + 28 L-tyrosine + 39 L-leucine + 47 L-lysine + 37 L-phenylalanine + 22 L-valine  (cytoplasm)

10047. r_YHL016C_SP_degradation
   27 H2O + 27 ATP + YHL016C_sp -> 27 H+ + 27 phosphate + L-glutamate + L-methionine + 2 L-alanine + L-glutamine + 27 ADP + 5 L-glycine + L-isoleucine + 3 L-proline + L-tyrosine + 3 L-leucine + L-lysine + L-phenylalanine + L-valine  (cytoplasm)

10048. r_YHL018W_subunit_degradation
   156 H2O + 156 ATP + YHL018W_subunit -> 156 H+ + 156 phosphate + 6 L-glutamate + 5 L-methionine + 5 L-alanine + 2 L-glutamine + 156 ADP + 9 L-aspartate + 5 L-glycine + 7 L-arginine + 2 L-asparagine + 8 L-serine + L-cysteine + 8 L-histidine + 8 L-isoleucine + 4 L-proline + 13 L-threonine + 5 L-tryptophan + 3 L-tyrosine + 12 L-leucine + 10 L-lysine + 2 L-phenylalanine + 6 L-valine  (cytoplasm)

10049. r_YHR001W_A_subunit_degradation
   100 H2O + 100 ATP + YHR001W_A_subunit -> 100 H+ + 100 phosphate + 3 L-glutamate + 4 L-methionine + 4 L-alanine + L-glutamine + 100 ADP + 3 L-aspartate + 7 L-glycine + 2 L-arginine + 2 L-asparagine + 6 L-serine + 3 L-histidine + L-isoleucine + 7 L-proline + 7 L-threonine + 2 L-tryptophan + 3 L-tyrosine + 13 L-leucine + 5 L-lysine + 4 L-phenylalanine + L-valine  (cytoplasm)

10050. r_YHR002W_subunit_degradation
   464 H2O + 464 ATP + YHR002W_subunit -> 464 H+ + 464 phosphate + 16 L-glutamate + 7 L-methionine + 24 L-alanine + 9 L-glutamine + 464 ADP + 14 L-aspartate + 23 L-glycine + 24 L-arginine + 11 L-asparagine + 29 L-serine + 5 L-cysteine + 11 L-histidine + 29 L-isoleucine + 16 L-proline + 18 L-threonine + 6 L-tryptophan + 18 L-tyrosine + 30 L-leucine + 23 L-lysine + 23 L-phenylalanine + 22 L-valine  (cytoplasm)

10051. r_YHR008C_subunit_degradation
   302 H2O + 302 ATP + YHR008C_subunit -> 302 H+ + 302 phosphate + 11 L-glutamate + 3 L-methionine + 24 L-alanine + 13 L-glutamine + 302 ADP + 11 L-aspartate + 20 L-glycine + 5 L-arginine + 15 L-asparagine + 10 L-serine + L-cysteine + 6 L-histidine + 11 L-isoleucine + 9 L-proline + 16 L-threonine + 6 L-tryptophan + 8 L-tyrosine + 23 L-leucine + 19 L-lysine + 11 L-phenylalanine + 12 L-valine  (cytoplasm)

10052. r_YHR011W_subunit_degradation
   579 H2O + 579 ATP + YHR011W_subunit -> 579 H+ + 579 phosphate + 33 L-glutamate + 11 L-methionine + 32 L-alanine + 22 L-glutamine + 579 ADP + 21 L-aspartate + 22 L-glycine + 21 L-arginine + 27 L-asparagine + 31 L-serine + 8 L-cysteine + 4 L-histidine + 35 L-isoleucine + 19 L-proline + 22 L-threonine + 4 L-tryptophan + 15 L-tyrosine + 42 L-leucine + 42 L-lysine + 14 L-phenylalanine + 22 L-valine  (cytoplasm)

10053. r_YHR037W_subunit_degradation
   747 H2O + 747 ATP + YHR037W_subunit -> 747 H+ + 747 phosphate + 31 L-glutamate + 13 L-methionine + 47 L-alanine + 23 L-glutamine + 747 ADP + 34 L-aspartate + 39 L-glycine + 21 L-arginine + 31 L-asparagine + 41 L-serine + 5 L-cysteine + 9 L-histidine + 34 L-isoleucine + 30 L-proline + 28 L-threonine + 6 L-tryptophan + 29 L-tyrosine + 44 L-leucine + 42 L-lysine + 34 L-phenylalanine + 35 L-valine  (cytoplasm)

10054. r_YHR042W_SP_degradation
   27 H2O + 27 ATP + YHR042W_sp -> 27 H+ + 27 phosphate + L-methionine + 2 L-alanine + 27 ADP + 2 L-aspartate + 2 L-glycine + L-asparagine + L-isoleucine + L-proline + 2 L-threonine + 4 L-leucine + 2 L-phenylalanine + 3 L-valine  (cytoplasm)

10055. r_YHR043C_subunit_degradation
   319 H2O + 319 ATP + YHR043C_subunit -> 319 H+ + 319 phosphate + 11 L-glutamate + 6 L-methionine + 16 L-alanine + 9 L-glutamine + 319 ADP + 22 L-aspartate + 17 L-glycine + 7 L-arginine + 11 L-asparagine + 15 L-serine + 3 L-cysteine + 3 L-histidine + 10 L-isoleucine + 11 L-proline + 16 L-threonine + 3 L-tryptophan + 6 L-tyrosine + 25 L-leucine + 22 L-lysine + 11 L-phenylalanine + 23 L-valine  (cytoplasm)

10056. r_YHR051W_subunit_degradation
   192 H2O + 192 ATP + YHR051W_subunit -> 192 H+ + 192 phosphate + 16 L-glutamate + 2 L-methionine + 15 L-alanine + 4 L-glutamine + 192 ADP + 9 L-aspartate + 2 L-glycine + 14 L-arginine + 7 L-asparagine + 7 L-serine + L-cysteine + 2 L-histidine + 5 L-isoleucine + 7 L-proline + 7 L-threonine + 8 L-tyrosine + 15 L-leucine + 9 L-lysine + 9 L-phenylalanine + 10 L-valine  (cytoplasm)

10057. r_YHR067W_subunit_degradation
   364 H2O + 364 ATP + YHR067W_subunit -> 364 H+ + 364 phosphate + 15 L-glutamate + 10 L-methionine + 8 L-alanine + 16 L-glutamine + 364 ADP + 15 L-aspartate + 10 L-glycine + 20 L-arginine + 13 L-asparagine + 20 L-serine + 7 L-cysteine + 7 L-histidine + 16 L-isoleucine + 15 L-proline + 13 L-threonine + 3 L-tryptophan + 17 L-tyrosine + 29 L-leucine + 17 L-lysine + 13 L-phenylalanine + 17 L-valine  (cytoplasm)

10058. r_YHR074W_subunit_degradation
   928 H2O + 928 ATP + YHR074W_subunit -> 928 H+ + 928 phosphate + 43 L-glutamate + 22 L-methionine + 42 L-alanine + 24 L-glutamine + 928 ADP + 44 L-aspartate + 47 L-glycine + 42 L-arginine + 32 L-asparagine + 49 L-serine + 19 L-cysteine + 16 L-histidine + 50 L-isoleucine + 34 L-proline + 35 L-threonine + 10 L-tryptophan + 25 L-tyrosine + 73 L-leucine + 37 L-lysine + 30 L-phenylalanine + 41 L-valine  (cytoplasm)

10059. r_YHR079C_SP_degradation
   23 H2O + 23 ATP + YHR079C_sp -> 23 H+ + 23 phosphate + 2 L-methionine + 23 ADP + 3 L-arginine + L-asparagine + L-cysteine + L-threonine + 6 L-leucine + L-phenylalanine + 3 L-valine  (cytoplasm)

10060. r_YHR091C_subunit_degradation
   835 H2O + 835 ATP + YHR091C_subunit -> 835 H+ + 835 phosphate + 27 L-glutamate + 21 L-methionine + 32 L-alanine + 32 L-glutamine + 835 ADP + 37 L-aspartate + 37 L-glycine + 37 L-arginine + 38 L-asparagine + 51 L-serine + 6 L-cysteine + 15 L-histidine + 46 L-isoleucine + 22 L-proline + 25 L-threonine + 8 L-tryptophan + 24 L-tyrosine + 66 L-leucine + 47 L-lysine + 33 L-phenylalanine + 40 L-valine  (cytoplasm)

10061. r_YHR100C_subunit_degradation
   240 H2O + 240 ATP + YHR100C_subunit -> 240 H+ + 240 phosphate + 5 L-glutamate + 4 L-methionine + 8 L-alanine + 2 L-glutamine + 240 ADP + 14 L-aspartate + 9 L-glycine + 6 L-arginine + 14 L-asparagine + 14 L-serine + 3 L-cysteine + 5 L-histidine + 12 L-isoleucine + 11 L-proline + 10 L-threonine + 3 L-tryptophan + 8 L-tyrosine + 22 L-leucine + 17 L-lysine + 7 L-phenylalanine + 12 L-valine  (cytoplasm)

10062. r_YHR119W_subunit_degradation
   1404 H2O + 1404 ATP + YHR119W_subunit -> 1404 H+ + 1404 phosphate + 90 L-glutamate + 15 L-methionine + 63 L-alanine + 41 L-glutamine + 1404 ADP + 57 L-aspartate + 45 L-glycine + 70 L-arginine + 68 L-asparagine + 107 L-serine + 13 L-cysteine + 34 L-histidine + 67 L-isoleucine + 52 L-proline + 47 L-threonine + 4 L-tryptophan + 47 L-tyrosine + 83 L-leucine + 100 L-lysine + 38 L-phenylalanine + 40 L-valine  (cytoplasm)

10063. r_YHR162W_subunit_degradation
   167 H2O + 167 ATP + YHR162W_subunit -> 167 H+ + 167 phosphate + 4 L-glutamate + 3 L-methionine + 9 L-alanine + 4 L-glutamine + 167 ADP + 3 L-aspartate + 9 L-glycine + 10 L-arginine + 5 L-asparagine + 16 L-serine + 2 L-cysteine + L-histidine + 9 L-isoleucine + 4 L-proline + 9 L-threonine + 5 L-tryptophan + 3 L-tyrosine + 13 L-leucine + 7 L-lysine + 8 L-phenylalanine + 6 L-valine  (cytoplasm)

10064. r_YHR208W_subunit_degradation
   510 H2O + 510 ATP + YHR208W_subunit -> 510 H+ + 510 phosphate + 23 L-glutamate + 8 L-methionine + 30 L-alanine + 15 L-glutamine + 510 ADP + 15 L-aspartate + 34 L-glycine + 17 L-arginine + 19 L-asparagine + 17 L-serine + 4 L-cysteine + 6 L-histidine + 21 L-isoleucine + 26 L-proline + 32 L-threonine + 8 L-tryptophan + 15 L-tyrosine + 40 L-leucine + 28 L-lysine + 14 L-phenylalanine + 22 L-valine  (cytoplasm)

10065. r_YHR215W_SP_degradation
   22 H2O + 22 ATP + YHR215W_sp -> 22 H+ + 22 phosphate + L-methionine + 4 L-alanine + 22 ADP + L-asparagine + 3 L-serine + L-isoleucine + L-tyrosine + 3 L-leucine + L-lysine + 2 L-valine  (cytoplasm)

10066. r_YIL006W_subunit_degradation
   484 H2O + 484 ATP + YIL006W_subunit -> 484 H+ + 484 phosphate + 18 L-glutamate + 10 L-methionine + 25 L-alanine + 17 L-glutamine + 484 ADP + 11 L-aspartate + 22 L-glycine + 18 L-arginine + 13 L-asparagine + 31 L-serine + 5 L-cysteine + 10 L-histidine + 27 L-isoleucine + 21 L-proline + 28 L-threonine + 3 L-tryptophan + 16 L-tyrosine + 39 L-leucine + 16 L-lysine + 24 L-phenylalanine + 20 L-valine  (cytoplasm)

10067. r_YIL023C_SP_degradation
   27 H2O + 27 ATP + YIL023C_sp -> 27 H+ + 27 phosphate + L-methionine + 2 L-alanine + 27 ADP + L-glycine + 4 L-serine + L-cysteine + 2 L-histidine + 2 L-isoleucine + L-proline + L-tyrosine + 3 L-leucine + L-lysine + 2 L-valine  (cytoplasm)

10068. r_YIL043C_SP_degradation
   27 H2O + 27 ATP + YIL043C_sp -> 27 H+ + 27 phosphate + L-methionine + 2 L-alanine + L-glutamine + 27 ADP + L-aspartate + 3 L-isoleucine + L-proline + 3 L-leucine + L-lysine + L-phenylalanine + 7 L-valine  (cytoplasm)

10069. r_YIL094C_subunit_degradation
   482 H2O + 482 ATP + YIL094C_subunit -> 482 H+ + 482 phosphate + 23 L-glutamate + 6 L-methionine + 35 L-alanine + 15 L-glutamine + 482 ADP + 20 L-aspartate + 32 L-glycine + 20 L-arginine + 14 L-asparagine + 24 L-serine + 5 L-cysteine + 4 L-histidine + 29 L-isoleucine + 15 L-proline + 22 L-threonine + 10 L-tyrosine + 32 L-leucine + 25 L-lysine + 11 L-phenylalanine + 30 L-valine  (cytoplasm)

10070. r_YIL099W_SP_degradation
   27 H2O + 27 ATP + YIL099W_sp -> 27 H+ + 27 phosphate + 3 L-methionine + L-alanine + L-glutamine + 27 ADP + 3 L-glycine + L-arginine + L-asparagine + L-serine + L-tyrosine + 3 L-leucine + 2 L-lysine + 3 L-phenylalanine + L-valine  (cytoplasm)

10071. r_YIL111W_subunit_degradation
   196 H2O + 196 ATP + YIL111W_subunit -> 196 H+ + 196 phosphate + 11 L-glutamate + 4 L-methionine + 9 L-alanine + 6 L-glutamine + 196 ADP + 4 L-aspartate + 13 L-glycine + 9 L-arginine + 9 L-asparagine + 8 L-serine + L-histidine + 5 L-isoleucine + 8 L-proline + 12 L-threonine + 6 L-tryptophan + 4 L-tyrosine + 18 L-leucine + 14 L-lysine + 5 L-phenylalanine + 6 L-valine  (cytoplasm)

10072. r_YIL125W_subunit_degradation
   1318 H2O + 1318 ATP + YIL125W_subunit -> 1318 H+ + 1318 phosphate + 71 L-glutamate + 13 L-methionine + 63 L-alanine + 46 L-glutamine + 1318 ADP + 53 L-aspartate + 70 L-glycine + 49 L-arginine + 41 L-asparagine + 80 L-serine + 7 L-cysteine + 34 L-histidine + 46 L-isoleucine + 51 L-proline + 62 L-threonine + 17 L-tryptophan + 34 L-tyrosine + 98 L-leucine + 70 L-lysine + 50 L-phenylalanine + 60 L-valine  (cytoplasm)

10073. r_YIL134W_subunit_degradation
   404 H2O + 404 ATP + YIL134W_subunit -> 404 H+ + 404 phosphate + 10 L-glutamate + 8 L-methionine + 20 L-alanine + 14 L-glutamine + 404 ADP + 7 L-aspartate + 27 L-glycine + 14 L-arginine + 15 L-asparagine + 25 L-serine + 2 L-cysteine + 6 L-histidine + 20 L-isoleucine + 9 L-proline + 20 L-threonine + 4 L-tryptophan + 13 L-tyrosine + 42 L-leucine + 21 L-lysine + 12 L-phenylalanine + 23 L-valine  (cytoplasm)

10074. r_YIL155C_subunit_degradation
   843 H2O + 843 ATP + YIL155C_subunit -> 843 H+ + 843 phosphate + 34 L-glutamate + 19 L-methionine + 53 L-alanine + 21 L-glutamine + 843 ADP + 36 L-aspartate + 40 L-glycine + 30 L-arginine + 33 L-asparagine + 41 L-serine + 8 L-cysteine + 13 L-histidine + 32 L-isoleucine + 32 L-proline + 46 L-threonine + 9 L-tryptophan + 23 L-tyrosine + 60 L-leucine + 42 L-lysine + 29 L-phenylalanine + 49 L-valine  (cytoplasm)

10075. r_YIL160C_subunit_degradation
   542 H2O + 542 ATP + YIL160C_subunit -> 542 H+ + 542 phosphate + 26 L-glutamate + 9 L-methionine + 44 L-alanine + 16 L-glutamine + 542 ADP + 19 L-aspartate + 38 L-glycine + 19 L-arginine + 28 L-asparagine + 24 L-serine + 8 L-cysteine + 4 L-histidine + 33 L-isoleucine + 19 L-proline + 15 L-threonine + 9 L-tyrosine + 37 L-leucine + 27 L-lysine + 14 L-phenylalanine + 29 L-valine  (cytoplasm)

10076. r_YIL162W_SP_degradation
   24 H2O + 24 ATP + YIL162W_sp -> 24 H+ + 24 phosphate + L-methionine + 5 L-alanine + L-glutamine + 24 ADP + L-glycine + L-serine + L-isoleucine + 5 L-leucine + L-lysine + 3 L-phenylalanine  (cytoplasm)

10077. r_YJL003W_subunit_degradation
   153 H2O + 153 ATP + YJL003W_subunit -> 153 H+ + 153 phosphate + 13 L-glutamate + 2 L-methionine + 6 L-alanine + 6 L-glutamine + 153 ADP + 5 L-aspartate + 6 L-glycine + 10 L-arginine + 3 L-asparagine + 10 L-serine + L-cysteine + L-histidine + 6 L-isoleucine + 3 L-proline + 2 L-threonine + 3 L-tryptophan + 5 L-tyrosine + 11 L-leucine + 11 L-lysine + 9 L-phenylalanine + 6 L-valine  (cytoplasm)

10078. r_YJL026W_subunit_degradation
   518 H2O + 518 ATP + YJL026W_subunit -> 518 H+ + 518 phosphate + 45 L-glutamate + 12 L-methionine + 35 L-alanine + 9 L-glutamine + 518 ADP + 23 L-aspartate + 14 L-glycine + 15 L-arginine + 23 L-asparagine + 25 L-serine + 2 L-cysteine + 10 L-histidine + 24 L-isoleucine + 12 L-proline + 14 L-threonine + 6 L-tryptophan + 11 L-tyrosine + 36 L-leucine + 35 L-lysine + 30 L-phenylalanine + 19 L-valine  (cytoplasm)

10079. r_YJL045W_subunit_degradation
   824 H2O + 824 ATP + YJL045W_subunit -> 824 H+ + 824 phosphate + 38 L-glutamate + 16 L-methionine + 58 L-alanine + 20 L-glutamine + 824 ADP + 35 L-aspartate + 59 L-glycine + 37 L-arginine + 23 L-asparagine + 40 L-serine + 10 L-cysteine + 25 L-histidine + 31 L-isoleucine + 24 L-proline + 46 L-threonine + 6 L-tryptophan + 20 L-tyrosine + 48 L-leucine + 34 L-lysine + 20 L-phenylalanine + 45 L-valine  (cytoplasm)

10080. r_YJL046W_subunit_degradation
   531 H2O + 531 ATP + YJL046W_subunit -> 531 H+ + 531 phosphate + 24 L-glutamate + 13 L-methionine + 19 L-alanine + 13 L-glutamine + 531 ADP + 27 L-aspartate + 24 L-glycine + 15 L-arginine + 33 L-asparagine + 34 L-serine + 5 L-cysteine + 7 L-histidine + 29 L-isoleucine + 11 L-proline + 18 L-threonine + 6 L-tryptophan + 20 L-tyrosine + 37 L-leucine + 36 L-lysine + 22 L-phenylalanine + 17 L-valine  (cytoplasm)

10081. r_YJL062W_SP_degradation
   41 H2O + 41 ATP + YJL062W_sp -> 41 H+ + 41 phosphate + L-methionine + 3 L-alanine + 2 L-glutamine + 41 ADP + L-arginine + L-asparagine + L-serine + 2 L-cysteine + 3 L-isoleucine + L-proline + 2 L-threonine + 7 L-leucine + 2 L-lysine + 5 L-phenylalanine + L-valine  (cytoplasm)

10082. r_YJL071W_subunit_degradation
   746 H2O + 746 ATP + YJL071W_subunit -> 746 H+ + 746 phosphate + 31 L-glutamate + 11 L-methionine + 29 L-alanine + 16 L-glutamine + 746 ADP + 36 L-aspartate + 22 L-glycine + 26 L-arginine + 36 L-asparagine + 55 L-serine + 5 L-cysteine + 20 L-histidine + 41 L-isoleucine + 26 L-proline + 24 L-threonine + 5 L-tryptophan + 20 L-tyrosine + 62 L-leucine + 50 L-lysine + 29 L-phenylalanine + 31 L-valine  (cytoplasm)

10083. r_YJL097W_SP_degradation
   27 H2O + 27 ATP + YJL097W_sp -> 27 H+ + 27 phosphate + L-methionine + 2 L-alanine + 27 ADP + L-asparagine + 4 L-serine + 2 L-proline + L-tyrosine + 6 L-leucine + 2 L-lysine + L-phenylalanine + L-valine  (cytoplasm)

10084. r_YJL129C_SP_degradation
   27 H2O + 27 ATP + YJL129C_sp -> 27 H+ + 27 phosphate + L-glutamate + 2 L-methionine + L-alanine + 27 ADP + 4 L-arginine + 2 L-serine + L-histidine + L-isoleucine + L-proline + 2 L-threonine + L-tyrosine + 2 L-leucine + L-lysine + L-phenylalanine + L-valine  (cytoplasm)

10085. r_YJL133W_subunit_degradation
   408 H2O + 408 ATP + YJL133W_subunit -> 408 H+ + 408 phosphate + 10 L-glutamate + 11 L-methionine + 35 L-alanine + 13 L-glutamine + 408 ADP + 9 L-aspartate + 15 L-glycine + 7 L-arginine + 14 L-asparagine + 32 L-serine + 7 L-cysteine + 9 L-histidine + 25 L-isoleucine + 17 L-proline + 27 L-threonine + 6 L-tryptophan + 14 L-tyrosine + 22 L-leucine + 16 L-lysine + 14 L-phenylalanine + 12 L-valine  (cytoplasm)

10086. r_YJL139C_SP_degradation
   27 H2O + 27 ATP + YJL139C_sp -> 27 H+ + 27 phosphate + 2 L-methionine + L-alanine + 27 ADP + 3 L-glycine + L-serine + 4 L-isoleucine + L-proline + L-threonine + L-tryptophan + L-tyrosine + 2 L-leucine + L-lysine + 2 L-phenylalanine + L-valine  (cytoplasm)

10087. r_YJL166W_subunit_degradation
   122 H2O + 122 ATP + YJL166W_subunit -> 122 H+ + 122 phosphate + 5 L-glutamate + 4 L-methionine + 5 L-alanine + 4 L-glutamine + 122 ADP + 11 L-glycine + 4 L-arginine + 6 L-asparagine + 6 L-serine + 2 L-histidine + 4 L-isoleucine + 6 L-proline + 2 L-threonine + 5 L-tryptophan + 8 L-tyrosine + 5 L-leucine + 7 L-lysine + 6 L-phenylalanine + 5 L-valine  (cytoplasm)

10088. r_YJL168C_subunit_degradation
   952 H2O + 952 ATP + YJL168C_subunit -> 952 H+ + 952 phosphate + 65 L-glutamate + 13 L-methionine + 39 L-alanine + 37 L-glutamine + 952 ADP + 46 L-aspartate + 28 L-glycine + 32 L-arginine + 43 L-asparagine + 53 L-serine + 17 L-cysteine + 14 L-histidine + 50 L-isoleucine + 29 L-proline + 29 L-threonine + 5 L-tryptophan + 20 L-tyrosine + 63 L-leucine + 91 L-lysine + 32 L-phenylalanine + 28 L-valine  (cytoplasm)

10089. r_YJL180C_subunit_degradation
   422 H2O + 422 ATP + YJL180C_subunit -> 422 H+ + 422 phosphate + 18 L-glutamate + 7 L-methionine + 19 L-alanine + 12 L-glutamine + 422 ADP + 20 L-aspartate + 15 L-glycine + 17 L-arginine + 22 L-asparagine + 24 L-serine + 4 L-cysteine + 4 L-histidine + 26 L-isoleucine + 12 L-proline + 22 L-threonine + 4 L-tryptophan + 5 L-tyrosine + 44 L-leucine + 26 L-lysine + 10 L-phenylalanine + 15 L-valine  (cytoplasm)

10090. r_YJL200C_subunit_degradation
   1025 H2O + 1025 ATP + YJL200C_subunit -> 1025 H+ + 1025 phosphate + 45 L-glutamate + 18 L-methionine + 60 L-alanine + 25 L-glutamine + 1025 ADP + 47 L-aspartate + 65 L-glycine + 27 L-arginine + 50 L-asparagine + 54 L-serine + 9 L-cysteine + 16 L-histidine + 51 L-isoleucine + 41 L-proline + 54 L-threonine + 9 L-tryptophan + 21 L-tyrosine + 67 L-leucine + 61 L-lysine + 32 L-phenylalanine + 38 L-valine  (cytoplasm)

10091. r_YJR013W_SP_degradation
   27 H2O + 27 ATP + YJR013W_sp -> 27 H+ + 27 phosphate + 2 L-glutamate + L-methionine + 27 ADP + 3 L-glycine + L-arginine + L-serine + 2 L-threonine + L-tryptophan + 4 L-leucine + 3 L-phenylalanine + 3 L-valine  (cytoplasm)

10092. r_YJR016C_subunit_degradation
   760 H2O + 760 ATP + YJR016C_subunit -> 760 H+ + 760 phosphate + 36 L-glutamate + 24 L-methionine + 48 L-alanine + 16 L-glutamine + 760 ADP + 25 L-aspartate + 64 L-glycine + 21 L-arginine + 24 L-asparagine + 45 L-serine + 10 L-cysteine + 12 L-histidine + 41 L-isoleucine + 30 L-proline + 33 L-threonine + 3 L-tryptophan + 20 L-tyrosine + 42 L-leucine + 42 L-lysine + 16 L-phenylalanine + 34 L-valine  (cytoplasm)

10093. r_YJR019C_subunit_degradation
   453 H2O + 453 ATP + YJR019C_subunit -> 453 H+ + 453 phosphate + 14 L-glutamate + 9 L-methionine + 18 L-alanine + 17 L-glutamine + 453 ADP + 18 L-aspartate + 15 L-glycine + 15 L-arginine + 11 L-asparagine + 36 L-serine + L-cysteine + 20 L-histidine + 16 L-isoleucine + 21 L-proline + 19 L-threonine + 3 L-tryptophan + 23 L-tyrosine + 32 L-leucine + 21 L-lysine + 20 L-phenylalanine + 21 L-valine  (cytoplasm)

10094. r_YJR048W_subunit_degradation
   141 H2O + 141 ATP + YJR048W_subunit -> 141 H+ + 141 phosphate + 7 L-glutamate + 4 L-methionine + 7 L-alanine + 2 L-glutamine + 141 ADP + 4 L-aspartate + 12 L-glycine + 3 L-arginine + 7 L-asparagine + 4 L-serine + 3 L-cysteine + 4 L-histidine + 4 L-isoleucine + 4 L-proline + 8 L-threonine + L-tryptophan + 5 L-tyrosine + 8 L-leucine + 16 L-lysine + 4 L-phenylalanine + 3 L-valine  (cytoplasm)

10095. r_YJR051W_subunit_degradation
   651 H2O + 651 ATP + YJR051W_subunit -> 651 H+ + 651 phosphate + 23 L-glutamate + 14 L-methionine + 22 L-alanine + 17 L-glutamine + 651 ADP + 29 L-aspartate + 40 L-glycine + 20 L-arginine + 30 L-asparagine + 45 L-serine + 3 L-cysteine + 12 L-histidine + 34 L-isoleucine + 15 L-proline + 35 L-threonine + 2 L-tryptophan + 12 L-tyrosine + 51 L-leucine + 40 L-lysine + 16 L-phenylalanine + 42 L-valine  (cytoplasm)

10096. r_YJR057W_subunit_degradation
   280 H2O + 280 ATP + YJR057W_subunit -> 280 H+ + 280 phosphate + 14 L-glutamate + 6 L-methionine + 7 L-alanine + 10 L-glutamine + 280 ADP + 19 L-aspartate + 15 L-glycine + 8 L-arginine + 9 L-asparagine + 11 L-serine + 3 L-cysteine + 3 L-histidine + 16 L-isoleucine + 5 L-proline + 13 L-threonine + 3 L-tryptophan + 6 L-tyrosine + 25 L-leucine + 21 L-lysine + 10 L-phenylalanine + 13 L-valine  (cytoplasm)